A KEGG organism pathway
Organism: Brucella melitensis M28 (Prokaryotes > Bacteria > Alphaproteobacteria > Brucella)
Genes are placed on KEGG's reference pathway by orthology. The organism may not use every step.
Only part of this genome's gene assignments is listed here.

[Reaction sequence 1 (genes listed for only part of it)]
Step 1: GTP => Formamidopyrimidine nucleoside triphosphate. GTP + H2O <=> Formamidopyrimidine nucleoside triphosphate (R00428, EC 3.5.4.16). Catalysed by GTP cyclohydrolase IA: folE (BM28_A1087).
Step 2: Formamidopyrimidine nucleoside triphosphate => 2,5-Diaminopyrimidine nucleoside triphosphate. Formamidopyrimidine nucleoside triphosphate + H2O <=> 2,5-Diaminopyrimidine nucleoside triphosphate + Formate (R05046, EC 3.5.4.16). Catalysed by GTP cyclohydrolase IA: folE.
Step 3: 2,5-Diaminopyrimidine nucleoside triphosphate <=> 2,5-Diamino-6-(5'-triphosphoryl-3',4'-trihydroxy-2'-oxopentyl)-amino-4-oxopyrimidine (R05048, EC 3.5.4.16). Catalysed by GTP cyclohydrolase IA: folE.
Step 4: 2,5-Diamino-6-(5'-triphosphoryl-3',4'-trihydroxy-2'-oxopentyl)-amino-4-oxopyrimidine => 7,8-Dihydroneopterin 3'-triphosphate. 7,8-Dihydroneopterin 3'-triphosphate + H2O <=> 2,5-Diamino-6-(5'-triphosphoryl-3',4'-trihydroxy-2'-oxopentyl)-amino-4-oxopyrimidine (R04639, EC 3.5.4.16). Catalysed by GTP cyclohydrolase IA: folE.
Step 5: 7,8-Dihydroneopterin 3'-triphosphate => Dihydroneopterin phosphate. Reaction R04638.
Step 6: Dihydroneopterin phosphate => 7,8-Dihydroneopterin. Reaction R04621.
* Alternative to steps 5-6: 7,8-Dihydroneopterin 3'-triphosphate => 7,8-Dihydroneopterin. 7,8-Dihydroneopterin 3'-triphosphate + 3 H2O <=> 7,8-Dihydroneopterin + 3 Orthophosphate (R04620, EC 3.1.3.1). Catalysed by alkaline phosphatase: phoA (BM28_A1209).
Step 7: 7,8-Dihydroneopterin => 6-(Hydroxymethyl)-7,8-dihydropterin. 7,8-Dihydroneopterin <=> Glycolaldehyde + 6-(Hydroxymethyl)-7,8-dihydropterin (R03504, EC 4.1.2.25). Catalysed by 7,8-dihydroneopterin aldolase/epimerase/oxygenase: BM28_A1041.
Step 8: 6-(Hydroxymethyl)-7,8-dihydropterin => 6-Hydroxymethyl-7,8-dihydropterin diphosphate. ATP + 6-(Hydroxymethyl)-7,8-dihydropterin <=> AMP + 6-Hydroxymethyl-7,8-dihydropterin diphosphate (R03503, EC 2.7.6.3). Catalysed by 2-amino-4-hydroxy-6-hydroxymethyldihydropteridine diphosphokinase: folK (BM28_A1042).
Step 9: From the product of step 7: 6-(Hydroxymethyl)-7,8-dihydropterin => Dihydropteroate. 6-(Hydroxymethyl)-7,8-dihydropterin + 4-Aminobenzoate <=> Dihydropteroate + H2O (R03066, EC 2.5.1.15). Catalysed by dihydropteroate synthase: folP (BM28_A1040).
Step 10: From the product of step 8: 6-Hydroxymethyl-7,8-dihydropterin diphosphate => Dihydropteroate. 6-Hydroxymethyl-7,8-dihydropterin diphosphate + 4-Aminobenzoate <=> Diphosphate + Dihydropteroate (R03067, EC 2.5.1.15). Catalysed by dihydropteroate synthase: folP.
Step 11: Dihydropteroate => Dihydrofolate. ATP + Dihydropteroate + L-Glutamate <=> ADP + Orthophosphate + Dihydrofolate (R02237, EC 6.3.2.12, 6.3.2.17). Catalysed by dihydrofolate synthase / folylpolyglutamate synthase: folC (BM28_A2091).
Step 12: Dihydrofolate <=> Tetrahydrofolate. Tetrahydrofolate + NAD+ <=> Dihydrofolate + NADH + H+ (R00936, EC 1.5.1.3). Catalysed by dihydrofolate reductase: folA (BM28_A1410). Alternatively: Tetrahydrofolate + NADP+ <=> Dihydrofolate + NADPH + H+ (R00939, EC 1.5.1.3). Catalysed by dihydrofolate reductase: folA.

[Reaction sequence 2]
Step 1: UMP <=> UDP. ATP + UMP <=> ADP + UDP (R00158, EC 2.7.4.22). Catalysed by uridylate kinase: pyrH (BM28_A1167).
Step 2: UDP <=> UTP. ATP + UDP <=> ADP + UTP (R00156, EC 2.7.4.6). Catalysed by nucleoside-diphosphate kinase: BM28_A0702.
Step 3: UTP => CTP. ATP + UTP + Ammonia <=> ADP + Orthophosphate + CTP (R00571, EC 6.3.4.2). Catalysed by CTP synthase: pyrG (BM28_A1142). Alternatively: ATP + UTP + L-Glutamine + H2O <=> ADP + Orthophosphate + CTP + L-Glutamate (R00573, EC 6.3.4.2). Catalysed by CTP synthase: pyrG.
Step 4: CTP <=> CDP. ATP + CDP <=> ADP + CTP (R00570, EC 2.7.4.6). Catalysed by nucleoside-diphosphate kinase: BM28_A0702.

[Reaction sequence 3]
Step 1: Pantothenate => D-4'-Phosphopantothenate. ATP + Pantothenate <=> ADP + D-4'-Phosphopantothenate (R03018, EC 2.7.1.33). Catalysed by type I pantothenate kinase: coaA (BM28_A2074).
Step 2: D-4'-Phosphopantothenate => (R)-4'-Phosphopantothenoyl-L-cysteine. CTP + D-4'-Phosphopantothenate + L-Cysteine <=> CMP + Diphosphate + (R)-4'-Phosphopantothenoyl-L-cysteine (R04231, EC 6.3.2.5). Catalysed by phosphopantothenoylcysteine decarboxylase / phosphopantothenate---cysteine ligase: BM28_B1041.
Step 3: (R)-4'-Phosphopantothenoyl-L-cysteine => Pantetheine 4'-phosphate. (R)-4'-Phosphopantothenoyl-L-cysteine <=> Pantetheine 4'-phosphate + CO2 (R03269, EC 4.1.1.36). Catalysed by phosphopantothenoylcysteine decarboxylase / phosphopantothenate---cysteine ligase: BM28_B1041.
Step 4: Pantetheine 4'-phosphate => Dephospho-CoA. ATP + Pantetheine 4'-phosphate <=> Diphosphate + Dephospho-CoA (R03035, EC 2.7.7.3). Catalysed by pantetheine-phosphate adenylyltransferase: coaD (BM28_A1107).
Step 5: Dephospho-CoA => CoA. ATP + Dephospho-CoA <=> ADP + CoA (R00130, EC 2.7.1.24). Catalysed by dephospho-CoA kinase: coaE (BM28_A2056).

[Reaction sequence 4]
Step 1: Pimeloyl-[acyl-carrier protein] => 8-Amino-7-oxononanoate. Pimeloyl-[acyl-carrier protein] + L-Alanine <=> 8-Amino-7-oxononanoate + Acyl-carrier protein + CO2 (R10124, EC 2.3.1.47). Catalysed by 8-amino-7-oxononanoate synthase: bioF (BM28_B0468).
Step 2: New starting compound: Pimeloyl-CoA => 8-Amino-7-oxononanoate. Pimeloyl-CoA + L-Alanine <=> 8-Amino-7-oxononanoate + CoA + CO2 (R03210, EC 2.3.1.47). Catalysed by 8-amino-7-oxononanoate synthase: bioF.
Step 3: 8-Amino-7-oxononanoate => 7,8-Diaminononanoate. S-Adenosyl-L-methionine + 8-Amino-7-oxononanoate <=> S-Adenosyl-4-methylthio-2-oxobutanoate + 7,8-Diaminononanoate (R03231, EC 2.6.1.62). Catalysed by adenosylmethionine---8-amino-7-oxononanoate aminotransferase: bioA (BM28_B0466).
Step 4: 7,8-Diaminononanoate => Dethiobiotin. ATP + 7,8-Diaminononanoate + CO2 <=> ADP + Orthophosphate + Dethiobiotin (R03182, EC 6.3.3.3). Catalysed by dethiobiotin synthetase: bioD (BM28_B0467).
Step 5: Dethiobiotin => Biotin. Dethiobiotin + Sulfur donor + 2 S-Adenosyl-L-methionine + 2 e- + 2 H+ <=> Biotin + 2 L-Methionine + 2 5'-Deoxyadenosine (R01078, EC 2.8.1.6). Catalysed by biotin synthase: bioB (BM28_B0469).

[Reaction sequence 5]
Step 1: GTP => (8S)-3',8-Cyclo-7,8-dihydroguanosine 5'-triphosphate. GTP + S-Adenosyl-L-methionine + Reduced acceptor <=> (8S)-3',8-Cyclo-7,8-dihydroguanosine 5'-triphosphate + 5'-Deoxyadenosine + L-Methionine + Acceptor (R09394, EC 4.1.99.22). Catalysed by GTP 3',8-cyclase: moaA (BM28_A0969).
Step 2: (8S)-3',8-Cyclo-7,8-dihydroguanosine 5'-triphosphate => Precursor Z. (8S)-3',8-Cyclo-7,8-dihydroguanosine 5'-triphosphate + H2O <=> Precursor Z + Diphosphate (R11372, EC 4.6.1.17). Catalysed by cyclic pyranopterin monophosphate synthase: moaC (BM28_A1149).
Step 3: Precursor Z => Molybdopterin. Precursor Z + 2 Thiocarboxy-[sulfur-carrier protein] <=> Molybdopterin + 2 Sulfur-carrier protein (R09395, EC 2.8.1.12). Catalysed by molybdopterin synthase catalytic subunit: moaE (BM28_A0704).
Step 4: Molybdopterin => Adenylated molybdopterin. ATP + Molybdopterin <=> Diphosphate + Adenylated molybdopterin (R09726, EC 2.7.7.75). Catalysed by molybdopterin adenylyltransferase: mogA (BM28_B0471).
Step 5: Adenylated molybdopterin => Molybdoenzyme molybdenum cofactor. Adenylated molybdopterin + Molybdate <=> Molybdoenzyme molybdenum cofactor + AMP + H2O (R09735, EC 2.10.1.1). Catalysed by molybdopterin molybdotransferase: moeA (BM28_A1150).

[Reaction sequence 6]
Step 1: IMP => N6-(1,2-Dicarboxyethyl)-AMP. GTP + IMP + L-Aspartate <=> GDP + Orthophosphate + N6-(1,2-Dicarboxyethyl)-AMP (R01135, EC 6.3.4.4). Catalysed by adenylosuccinate synthase: BM28_A1685.
Step 2: N6-(1,2-Dicarboxyethyl)-AMP => AMP. N6-(1,2-Dicarboxyethyl)-AMP <=> Fumarate + AMP (R01083, EC 4.3.2.2). Catalysed by adenylosuccinate lyase: purB (BM28_A0856).
Step 3: AMP => ADP. ATP + AMP <=> 2 ADP (R00127, EC 2.7.4.3). Catalysed by adenylate kinase: BM28_A1223.
Step 4: ADP => ATP. ATP + NDP <=> ADP + Nucleoside triphosphate (R00331, EC 2.7.4.6). Catalysed by nucleoside-diphosphate kinase: BM28_A0702.

[Reaction sequence 7]
Step 1: Octanoyl-[acp] => [Lipoyl-carrier protein E2]-N6-octanoyl-L-lysine. Octanoyl-[acp] + Lipoyl-carrier protein E2 <=> [Lipoyl-carrier protein E2]-N6-octanoyl-L-lysine + Acyl-carrier protein (R12427, EC 2.3.1.181). Catalysed by lipoyl(octanoyl) transferase: lipB (BM28_B0561).
Step 2: [Lipoyl-carrier protein E2]-N6-octanoyl-L-lysine => Enzyme N6-(dihydrolipoyl)lysine. [Lipoyl-carrier protein E2]-N6-octanoyl-L-lysine + [Fe-S] cluster scaffold protein carrying a [4Fe-4S]2+ cluster + 2 S-Adenosyl-L-methionine + 2 Reduced [2Fe-2S] ferredoxin + 8 H+ <=> Enzyme N6-(dihydrolipoyl)lysine + [Fe-S] cluster scaffold protein + 2 Hydrogen sulfide + 4 Fe2+ + 2 L-Methionine + 2 5'-Deoxyadenosine + 2 Oxidized [2Fe-2S] ferredoxin (R12423, EC 2.8.1.8). Catalysed by lipoyl synthase: lipA (BM28_A1132).
Step 3: From the substrate of step 1: Octanoyl-[acp] => [Glycine cleavage system H]-N6-octanoyl-L-lysine. Octanoyl-[acp] + Glycine cleavage system H <=> [Glycine cleavage system H]-N6-octanoyl-L-lysine + Acyl-carrier protein (R12428, EC 2.3.1.181). Catalysed by lipoyl(octanoyl) transferase: lipB.
Step 4: [Glycine cleavage system H]-N6-octanoyl-L-lysine => Dihydrolipoylprotein. [Glycine cleavage system H]-N6-octanoyl-L-lysine + [Fe-S] cluster scaffold protein carrying a [4Fe-4S]2+ cluster + 2 S-Adenosyl-L-methionine + 2 Reduced [2Fe-2S] ferredoxin + 8 H+ <=> Dihydrolipoylprotein + [Fe-S] cluster scaffold protein + 2 Hydrogen sulfide + 4 Fe2+ + 2 L-Methionine + 2 5'-Deoxyadenosine + 2 Oxidized [2Fe-2S] ferredoxin (R12424, EC 2.8.1.8). Catalysed by lipoyl synthase: lipA.

[Reaction sequence 8 (genes listed for only part of it)]
Step 1: Uroporphyrinogen III => Precorrin 2. 2 S-Adenosyl-L-methionine + Uroporphyrinogen III <=> 2 S-Adenosyl-L-homocysteine + Precorrin 2 (R03194, EC 2.1.1.107). Catalysed by uroporphyrin-III C-methyltransferase / precorrin-2 dehydrogenase / sirohydrochlorin ferrochelatase: cobA (BM28_A0192).
Step 2: Precorrin 2 => Sirohydrochlorin. Precorrin 2 + NAD+ <=> Sirohydrochlorin + NADH + H+ (R03947, EC 1.3.1.76). Catalysed by uroporphyrin-III C-methyltransferase / precorrin-2 dehydrogenase / sirohydrochlorin ferrochelatase: cobA.
Step 3: Sirohydrochlorin => Cobalt-sirohydrochlorin. Reaction R05807.
Step 4: Cobalt-sirohydrochlorin => Cobalt-factor III. Cobalt-sirohydrochlorin + S-Adenosyl-L-methionine <=> Cobalt-factor III + S-Adenosyl-L-homocysteine (R05808, EC 2.1.1.151). Catalysed by precorrin-2/cobalt-factor-2 C20-methyltransferase: cobI (BM28_A1299).
Step 5: Cobalt-factor III => Cobalt-precorrin 4. S-Adenosyl-L-methionine + Cobalt-factor III + Reduced acceptor <=> S-Adenosyl-L-homocysteine + Cobalt-precorrin 4 + Acceptor (R11580, EC 2.1.1.272). Catalysed by cobalt-precorrin 5A hydrolase / cobalt-factor III methyltransferase / precorrin-3B C17-methyltransferase: cbiG (BM28_A1300).
Step 6: Cobalt-precorrin 4 => Cobalt-precorrin 5A. Cobalt-precorrin 4 + S-Adenosyl-L-methionine <=> Cobalt-precorrin 5A + S-Adenosyl-L-homocysteine (R05810, EC 2.1.1.271). Catalysed by precorrin-4/cobalt-precorrin-4 C11-methyltransferase: cobM (BM28_A1313).
Step 7: Cobalt-precorrin 5A => Cobalt-precorrin 5B. Cobalt-precorrin 5A + H2O <=> Cobalt-precorrin 5B + Acetaldehyde (R07772, EC 3.7.1.12). Catalysed by cobalt-precorrin 5A hydrolase / cobalt-factor III methyltransferase / precorrin-3B C17-methyltransferase: cbiG.
Step 8: Cobalt-precorrin 5B => Cobalt-precorrin 6. Cobalt-precorrin 5B + S-Adenosyl-L-methionine <=> Cobalt-precorrin 6 + S-Adenosyl-L-homocysteine (R07773, EC 2.1.1.195). Catalysed by cobalt-precorrin-5B (C1)-methyltransferase: cbiD (BM28_A1311).
Step 9: Cobalt-precorrin 6 => Cobalt-dihydro-precorrin 6. Cobalt-precorrin 6 + NADH + H+ <=> Cobalt-dihydro-precorrin 6 + NAD+ (R05812, EC 1.3.1.106). Catalysed by precorrin-6A/cobalt-precorrin-6A reductase: cobK (BM28_A1312).
Step 10: Cobalt-dihydro-precorrin 6 => Cobalt-precorrin 7. Cobalt-dihydro-precorrin 6 + S-Adenosyl-L-methionine <=> Cobalt-precorrin 7 + S-Adenosyl-L-homocysteine + CO2 (R07774, EC 2.1.1.196). Catalysed by precorrin-6B C5,15-methyltransferase / cobalt-precorrin-6B C5,C15-methyltransferase: cbiE (BM28_A1296).
Step 11: Cobalt-precorrin 7 => Cobalt-precorrin 8. Cobalt-precorrin 7 + S-Adenosyl-L-methionine <=> Cobalt-precorrin 8 + S-Adenosyl-L-homocysteine (R07775, EC 2.1.1.289). Catalysed by precorrin-6B C5,15-methyltransferase / cobalt-precorrin-6B C5,C15-methyltransferase: cbiE.
Step 12: Cobalt-precorrin 8 => Cobyrinate. Reaction R05814.
Step 13: Cobyrinate => Cob(II)yrinate a,c diamide. Cobyrinate + 2 L-Glutamine + 2 ATP + 2 H2O <=> Cob(II)yrinate a,c diamide + 2 L-Glutamate + 2 ADP + 2 Orthophosphate (R05815, EC 6.3.5.11). Catalysed by cobyrinic acid a,c-diamide synthase: cobB (BM28_A1309).

[Reaction sequence 9 (genes listed for only part of it)]
Step 1: Cob(II)yrinate a,c diamide => Adenosyl cobyrinate a,c diamide. 2 ATP + 2 Cob(II)yrinate a,c diamide + [Reduced NADPH---hemoprotein reductase] <=> 2 Triphosphate + 2 Adenosyl cobyrinate a,c diamide + [Oxidized NADPH---hemoprotein reductase] (R12184, EC 2.5.1.17). Catalysed by cob(I)alamin adenosyltransferase: cobO (BM28_A1318).
Step 2: Adenosyl cobyrinate a,c diamide => Adenosyl cobyrinate hexaamide. Adenosyl cobyrinate a,c diamide + 4 L-Glutamine + 4 ATP + 4 H2O <=> Adenosyl cobyrinate hexaamide + 4 L-Glutamate + 4 Orthophosphate + 4 ADP (R05225, EC 6.3.5.10). Catalysed by adenosylcobyric acid synthase: cobQ (BM28_A1324).
Step 3: Adenosyl cobyrinate hexaamide => Adenosyl cobinamide. ATP + Adenosyl cobyrinate hexaamide + (R)-1-Aminopropan-2-ol <=> ADP + Orthophosphate + Adenosyl cobinamide (R07302, EC 6.3.1.10). Catalysed by cobalamin biosynthesis protein CobC: BM28_A1308.
Step 4: Adenosyl cobinamide => Adenosyl cobinamide phosphate. Adenosyl cobinamide + ATP <=> Adenosyl cobinamide phosphate + ADP (R05221, EC 2.7.1.156). Catalysed by adenosylcobinamide kinase / adenosylcobinamide-phosphate guanylyltransferase: cobU (BM28_A1321). Alternatively: Adenosyl cobinamide + GTP <=> Adenosyl cobinamide phosphate + GDP (R06558, EC 2.7.1.156). Catalysed by adenosylcobinamide kinase / adenosylcobinamide-phosphate guanylyltransferase: cobU.
* Alternative to steps 3-4: Adenosyl cobyrinate hexaamide => Adenosyl cobinamide phosphate. Adenosyl cobyrinate hexaamide + D-1-Aminopropan-2-ol O-phosphate + ATP <=> Adenosyl cobinamide phosphate + ADP + Orthophosphate (R06529, EC 6.3.1.10). Catalysed by cobalamin biosynthesis protein CobC: BM28_A1308.
Step 5: Adenosyl cobinamide phosphate => Adenosine-GDP-cobinamide. Adenosyl cobinamide phosphate + GTP <=> Adenosine-GDP-cobinamide + Diphosphate (R05222, EC 2.7.7.62). Catalysed by adenosylcobinamide kinase / adenosylcobinamide-phosphate guanylyltransferase: cobU.
Step 6: New starting compound: Dimethylbenzimidazole => N1-(5-Phospho-alpha-D-ribosyl)-5,6-dimethylbenzimidazole. Nicotinate D-ribonucleotide + Dimethylbenzimidazole <=> Nicotinate + N1-(5-Phospho-alpha-D-ribosyl)-5,6-dimethylbenzimidazole + H+ (R04148, EC 2.4.2.21). Catalysed by nicotinate-nucleotide--dimethylbenzimidazole phosphoribosyltransferase: cobT (BM28_A0875).
Step 7: N1-(5-Phospho-alpha-D-ribosyl)-5,6-dimethylbenzimidazole => alpha-Ribazole. Reaction R04594.
Step 8: Adenosine-GDP-cobinamide + alpha-Ribazole => Cobamide coenzyme. Cobamide coenzyme + GMP <=> Adenosine-GDP-cobinamide + alpha-Ribazole (R05223, EC 2.7.8.26). Catalysed by adenosylcobinamide-GDP ribazoletransferase: cobS (BM28_A0874).

[Reaction sequence 10 (genes listed for only part of it)]
Step 1: Uroporphyrinogen III => Precorrin 2. Reaction R03194 (cobA), as in step 1 of reaction sequence 8.
Step 2: Precorrin 2 => Precorrin 3A. S-Adenosyl-L-methionine + Precorrin 2 <=> S-Adenosyl-L-homocysteine + Precorrin 3A + H+ (R03948, EC 2.1.1.130). Catalysed by precorrin-2/cobalt-factor-2 C20-methyltransferase: cobI.
Step 3: Precorrin 3A => Precorrin 3B. Precorrin 3A + Oxygen + NADH + H+ <=> Precorrin 3B + NAD+ + H2O (R05217, EC 1.14.13.83). Catalysed by precorrin-3B synthase: cobG (BM28_A1297).
Step 4: Precorrin 3B => Precorrin 4. S-Adenosyl-L-methionine + Precorrin 3B <=> S-Adenosyl-L-homocysteine + Precorrin 4 (R05180, EC 2.1.1.131). Catalysed by cobalt-precorrin 5A hydrolase / cobalt-factor III methyltransferase / precorrin-3B C17-methyltransferase: cbiG.
Step 5: Precorrin 4 => Precorrin 5. S-Adenosyl-L-methionine + Precorrin 4 <=> S-Adenosyl-L-homocysteine + Precorrin 5 (R05181, EC 2.1.1.133). Catalysed by precorrin-4/cobalt-precorrin-4 C11-methyltransferase: cobM.
Step 6: Precorrin 5 => Precorrin 6X. Reaction R05219.
Step 7: Precorrin 6X => Precorrin 6Y. Precorrin 6Y + NADP+ <=> Precorrin 6X + NADPH + H+ (R05150, EC 1.3.1.54). Catalysed by precorrin-6A/cobalt-precorrin-6A reductase: cobK.
Step 8: Precorrin 6Y => Precorrin 8X. 2 S-Adenosyl-L-methionine + Precorrin 6Y <=> 2 S-Adenosyl-L-homocysteine + Precorrin 8X + CO2 (R05149, EC 2.1.1.132). Catalysed by precorrin-6B C5,15-methyltransferase / cobalt-precorrin-6B C5,C15-methyltransferase: cbiE.
Step 9: Precorrin 8X => Hydrogenobyrinate. Reaction R05177.
Step 10: Hydrogenobyrinate => Hydrogenobyrinate a,c diamide. Hydrogenobyrinate + 2 L-Glutamine + 2 ATP + 2 H2O <=> Hydrogenobyrinate a,c diamide + 2 Orthophosphate + 2 L-Glutamate + 2 ADP (R05224, EC 6.3.5.9). Catalysed by cobyrinic acid a,c-diamide synthase: cobB.
Step 11: Hydrogenobyrinate a,c diamide => Cob(II)yrinate a,c diamide. Hydrogenobyrinate a,c diamide + Cobalt ion + ATP + H2O <=> Cob(II)yrinate a,c diamide + Orthophosphate + ADP + H+ (R05227, EC 6.6.1.2). Catalysed by cobaltochelatase CobN: cobN (BM28_A1319).

[Reaction sequence 11 (genes listed for only part of it)]
Step 1: L-Glutamate => L-Glutamyl-tRNA(Glu). tRNA(Glu) + L-Glutamate + ATP <=> L-Glutamyl-tRNA(Glu) + Diphosphate + AMP (R05578, EC 6.1.1.17). Catalysed by glutamyl-tRNA synthetase: gltX (BM28_A1025), BM28_A1155.
Step 2: L-Glutamyl-tRNA(Glu) => (S)-4-Amino-5-oxopentanoate. Reaction R04109.
Step 3: (S)-4-Amino-5-oxopentanoate => 5-Aminolevulinate. 5-Aminolevulinate <=> (S)-4-Amino-5-oxopentanoate (R02272, EC 5.4.3.8). Catalysed by glutamate-1-semialdehyde 2,1-aminomutase: BM28_B0408.
Step 4: 5-Aminolevulinate => Porphobilinogen. 2 5-Aminolevulinate <=> Porphobilinogen + 2 H2O (R00036, EC 4.2.1.24). Catalysed by porphobilinogen synthase: BM28_A0768.
Step 5: Porphobilinogen => Hydroxymethylbilane. 4 Porphobilinogen + H2O <=> Hydroxymethylbilane + 4 Ammonia (R00084, EC 2.5.1.61). Catalysed by hydroxymethylbilane synthase: hemC (BM28_A1876).
Step 6: Hydroxymethylbilane => Uroporphyrinogen III. Hydroxymethylbilane <=> Uroporphyrinogen III + H2O (R03165, EC 4.2.1.75). Catalysed by uroporphyrinogen-III synthase: BM28_A1875.
Step 7: Uroporphyrinogen III => Coproporphyrinogen III. Uroporphyrinogen III <=> Coproporphyrinogen III + 4 CO2 (R03197, EC 4.1.1.37). Catalysed by uroporphyrinogen decarboxylase: hemE (BM28_A2051).
Step 8: Coproporphyrinogen III => Protoporphyrinogen IX. Coproporphyrinogen III + 2 S-Adenosyl-L-methionine <=> Protoporphyrinogen IX + 2 CO2 + 2 L-Methionine + 2 5'-Deoxyadenosine (R06895, EC 1.3.98.3). Catalysed by oxygen-independent coproporphyrinogen III oxidase: hemN (BM28_A0666), BM28_B1185.
Step 9: Protoporphyrinogen IX => Protoporphyrin. Reaction R03222 or R09489 or R12605.
Step 10: Protoporphyrin => Heme. Protoporphyrin + Fe2+ <=> Heme + 2 H+ (R00310, EC 4.98.1.1). Catalysed by protoporphyrin/coproporphyrin ferrochelatase: hemH (BM28_B0078).

[Reaction sequence 12 (genes listed for only part of it)]
Step 1: D-Erythrose 4-phosphate <=> 4-Phospho-D-erythronate. Reaction R01825.
Step 2: 4-Phospho-D-erythronate <=> 2-Oxo-3-hydroxy-4-phosphobutanoate. Reaction R04210.
Step 3: 2-Oxo-3-hydroxy-4-phosphobutanoate <=> O-Phospho-4-hydroxy-L-threonine. O-Phospho-4-hydroxy-L-threonine + 2-Oxoglutarate <=> 2-Oxo-3-hydroxy-4-phosphobutanoate + L-Glutamate (R05085, EC 2.6.1.52). Catalysed by phosphoserine aminotransferase: serC (BM28_A1689).
Step 4: O-Phospho-4-hydroxy-L-threonine => 2-Amino-3-oxo-4-phosphonooxybutyrate. O-Phospho-4-hydroxy-L-threonine + NAD+ <=> 2-Amino-3-oxo-4-phosphonooxybutyrate + NADH + H+ (R05681, EC 1.1.1.262). Catalysed by 4-hydroxythreonine-4-phosphate dehydrogenase: pdxA (BM28_A0691).
Step 5: 2-Amino-3-oxo-4-phosphonooxybutyrate => 3-Amino-2-oxopropyl phosphate. 2-Amino-3-oxo-4-phosphonooxybutyrate <=> 3-Amino-2-oxopropyl phosphate + CO2 (R07406, EC 1.1.1.262). Catalysed by 4-hydroxythreonine-4-phosphate dehydrogenase: pdxA.
Step 6: 3-Amino-2-oxopropyl phosphate => Pyridoxine phosphate. 3-Amino-2-oxopropyl phosphate + 1-Deoxy-D-xylulose 5-phosphate <=> Pyridoxine phosphate + Orthophosphate + 2 H2O (R05838, EC 2.6.99.2). Catalysed by pyridoxine 5-phosphate synthase: pdxJ (BM28_A1395).
Step 7: Pyridoxine phosphate => Pyridoxal phosphate. Pyridoxine phosphate + Oxygen <=> Hydrogen peroxide + Pyridoxal phosphate (R00278, EC 1.4.3.5). Catalysed by pyridoxamine 5'-phosphate oxidase: pdxH (BM28_A0439).

[Reaction sequence 13 (genes listed for only part of it)]
Step 1: Chorismate <=> 4-Hydroxybenzoate. Reaction R01302.
Step 2: 4-Hydroxybenzoate + all-trans-Polyprenyl diphosphate => 4-Hydroxy-3-polyprenylbenzoate. all-trans-Polyprenyl diphosphate + 4-Hydroxybenzoate <=> 4-Hydroxy-3-polyprenylbenzoate + Diphosphate (R05000, EC 2.5.1.39). Catalysed by 4-hydroxybenzoate polyprenyltransferase: ubiA (BM28_A0438).
Step 3: 4-Hydroxy-3-polyprenylbenzoate => 2-Polyprenylphenol. 2-Polyprenylphenol + CO2 <=> 4-Hydroxy-3-polyprenylbenzoate (R04985, EC 4.1.1.98). Catalysed by 4-hydroxy-3-polyprenylbenzoate decarboxylase: ubiD (BM28_B0287).
Step 4: 2-Polyprenylphenol => 2-Polyprenyl-6-hydroxyphenol. Reaction R13439.
Step 5: 2-Polyprenyl-6-hydroxyphenol => 2-Polyprenyl-6-methoxyphenol. 2-Polyprenyl-6-hydroxyphenol + S-Adenosyl-L-methionine <=> 2-Polyprenyl-6-methoxyphenol + S-Adenosyl-L-homocysteine (R08769, EC 2.1.1.222). Catalysed by 2-polyprenyl-6-hydroxyphenyl methylase / 3-demethylubiquinone-9 3-methyltransferase: ubiG (BM28_A1864).
Step 6: 2-Polyprenyl-6-methoxyphenol => 2-Methoxy-6-all-trans-polyprenyl-1,4-benzoquinol. Reaction R13440.
Step 7: 2-Methoxy-6-all-trans-polyprenyl-1,4-benzoquinol => 5-Methoxy-2-methyl-3-(all-trans-polyprenyl)benzene-1,4-diol. S-Adenosyl-L-methionine + 2-Methoxy-6-all-trans-polyprenyl-1,4-benzoquinol <=> S-Adenosyl-L-homocysteine + 5-Methoxy-2-methyl-3-(all-trans-polyprenyl)benzene-1,4-diol (R09737, EC 2.1.1.201). Catalysed by demethylmenaquinone methyltransferase / 2-methoxy-6-polyprenyl-1,4-benzoquinol methylase: ubiE (BM28_B1043).
Step 8: 5-Methoxy-2-methyl-3-(all-trans-polyprenyl)benzene-1,4-diol => 3-Demethylubiquinol. Reaction R13441.
Step 9: 3-Demethylubiquinol => Ubiquinol. S-Adenosyl-L-methionine + 3-Demethylubiquinol <=> S-Adenosyl-L-homocysteine + Ubiquinol (R12657, EC 2.1.1.64). Catalysed by 2-polyprenyl-6-hydroxyphenyl methylase / 3-demethylubiquinone-9 3-methyltransferase: ubiG.

[Reaction sequence 14 (genes listed for only part of it)]
Step 1: L-Valine <=> 3-Methyl-2-oxobutanoic acid. L-Valine + 2-Oxoglutarate <=> 3-Methyl-2-oxobutanoic acid + L-Glutamate (R01214, EC 2.6.1.42). Catalysed by branched-chain amino acid aminotransferase: BM28_B0637.
Step 2: 3-Methyl-2-oxobutanoic acid => 2-Dehydropantoate. 5,10-Methylenetetrahydrofolate + 3-Methyl-2-oxobutanoic acid + H2O <=> Tetrahydrofolate + 2-Dehydropantoate (R01226, EC 2.1.2.11). Catalysed by 3-methyl-2-oxobutanoate hydroxymethyltransferase: panB (BM28_A0361).
Step 3: 2-Dehydropantoate => (R)-Pantoate. Reaction R02472.
Step 4: New starting compound: L-Aspartate => beta-Alanine. Reaction R00489.
Step 5: (R)-Pantoate + beta-Alanine => Pantothenate. ATP + (R)-Pantoate + beta-Alanine <=> AMP + Diphosphate + Pantothenate (R02473, EC 6.3.2.1). Catalysed by pantoate--beta-alanine ligase: panC (BM28_A0360).

[Further reactions]
* 3-Hydroxyglutaryl-[acp] methyl ester => Enoylglutaryl-[acp] methyl ester. 3-Hydroxyglutaryl-[acp] methyl ester <=> Enoylglutaryl-[acp] methyl ester + H2O (R10117, EC 4.2.1.59). Catalysed by 3-hydroxyacyl-[acyl-carrier-protein] dehydratase: fabZ (BM28_A1160).
* 3-Hydroxypimeloyl-[acp] methyl ester => Enoylpimeloyl-[acp] methyl ester. 3-Hydroxypimeloyl-[acp] methyl ester <=> Enoylpimeloyl-[acp] methyl ester + H2O (R10121, EC 4.2.1.59). Catalysed by 3-hydroxyacyl-[acyl-carrier-protein] dehydratase: fabZ.
* GTP => 2,5-Diamino-6-(5-phospho-D-ribosylamino)pyrimidin-4(3H)-one. GTP + 4 H2O <=> Formate + 2,5-Diamino-6-(5-phospho-D-ribosylamino)pyrimidin-4(3H)-one + 2 Orthophosphate (R00425, EC 3.5.4.25). Catalysed by 3,4-dihydroxy 2-butanone 4-phosphate synthase / GTP cyclohydrolase II: ribB (BM28_A0450).
* 2,5-Diamino-6-(5-phospho-D-ribosylamino)pyrimidin-4(3H)-one => 5-Amino-6-(5'-phosphoribosylamino)uracil. 2,5-Diamino-6-(5-phospho-D-ribosylamino)pyrimidin-4(3H)-one + H2O <=> 5-Amino-6-(5'-phosphoribosylamino)uracil + Ammonia (R03459, EC 3.5.4.26). Catalysed by diaminohydroxyphosphoribosylaminopyrimidine deaminase / 5-amino-6-(5-phosphoribosylamino)uracil reductase: ribD (BM28_A0776).
* 5-Amino-6-(5'-phosphoribosylamino)uracil => 5-Amino-6-(5'-phospho-D-ribitylamino)uracil. 5-Amino-6-(5'-phospho-D-ribitylamino)uracil + NADP+ <=> 5-Amino-6-(5'-phosphoribosylamino)uracil + NADPH + H+ (R03458, EC 1.1.1.193). Catalysed by diaminohydroxyphosphoribosylaminopyrimidine deaminase / 5-amino-6-(5-phosphoribosylamino)uracil reductase: ribD.
* D-Ribulose 5-phosphate => L-3,4-Dihydroxybutan-2-one 4-phosphate. D-Ribulose 5-phosphate <=> L-3,4-Dihydroxybutan-2-one 4-phosphate + Formate (R07281, EC 4.1.99.12). Catalysed by 3,4-dihydroxy 2-butanone 4-phosphate synthase / GTP cyclohydrolase II: ribB.
* 6,7-Dimethyl-8-(D-ribityl)lumazine => Riboflavin. 2 6,7-Dimethyl-8-(D-ribityl)lumazine <=> Riboflavin + 5-Amino-6-(1-D-ribitylamino)uracil (R00066, EC 2.5.1.9). Catalysed by riboflavin synthase: ribE (BM28_A0777).
* Riboflavin => FMN. ATP + Riboflavin <=> ADP + FMN (R00549, EC 2.7.1.26). Catalysed by riboflavin kinase / FMN adenylyltransferase: ribF (BM28_B0194).
* FMN => FAD. ATP + FMN <=> Diphosphate + FAD (R00161, EC 2.7.7.2). Catalysed by riboflavin kinase / FMN adenylyltransferase: ribF.
* 4-Amino-2-methyl-5-(phosphooxymethyl)pyrimidine => 4-Amino-5-hydroxymethyl-2-methylpyrimidine diphosphate. ATP + 4-Amino-2-methyl-5-(phosphooxymethyl)pyrimidine <=> ADP + 4-Amino-5-hydroxymethyl-2-methylpyrimidine diphosphate (R04509, EC 2.7.4.7). Catalysed by hydroxymethylpyrimidine/phosphomethylpyrimidine kinase: thiD (BM28_A0228).
* Demethylmenaquinol => Menaquinol. Demethylmenaquinol + S-Adenosyl-L-methionine <=> Menaquinol + S-Adenosyl-L-homocysteine (R09736, EC 2.1.1.163). Catalysed by demethylmenaquinone methyltransferase / 2-methoxy-6-polyprenyl-1,4-benzoquinol methylase: ubiE.
* Coproporphyrin III => Fe-coproporphyrin III. Fe-coproporphyrin III + 2 H+ <=> Coproporphyrin III + Fe2+ (R11329, EC 4.99.1.9). Catalysed by protoporphyrin/coproporphyrin ferrochelatase: hemH.
* Nicotinate D-ribonucleotide => Deamino-NAD+. ATP + Nicotinate D-ribonucleotide <=> Diphosphate + Deamino-NAD+ (R03005, EC 2.7.7.18). Catalysed by nicotinate-nucleotide adenylyltransferase: nadD (BM28_A1837).
* Deamino-NAD+ => NAD+. ATP + Deamino-NAD+ + Ammonia <=> AMP + Diphosphate + NAD+ (R00189, EC 6.3.1.5). Catalysed by NAD+ synthase: nadE (BM28_A1024).
* Sirohydrochlorin => Siroheme. Siroheme + 2 H+ <=> Fe2+ + Sirohydrochlorin (R02864, EC 4.99.1.4). Catalysed by uroporphyrin-III C-methyltransferase / precorrin-2 dehydrogenase / sirohydrochlorin ferrochelatase: cobA.
* D-Glucose 1-phosphate => UDP-glucose. UTP + D-Glucose 1-phosphate <=> Diphosphate + UDP-glucose (R00289, EC 2.7.7.9). Catalysed by UTP--glucose-1-phosphate uridylyltransferase: galU (BM28_B0073).
* Thiamin monophosphate => Thiamine. Thiamin monophosphate + H2O <=> Thiamine + Orthophosphate (R02135, EC 3.1.3.1). Catalysed by alkaline phosphatase: phoA.
* Thiamine => Thiamin diphosphate. ATP + Thiamine <=> AMP + Thiamin diphosphate (R00619, EC 2.7.6.2). Catalysed by thiamine pyrophosphokinase: thiN (BM28_A1755).
* L-Glutamine => Carbamoyl phosphate. 2 ATP + L-Glutamine + HCO3- + H2O <=> 2 ADP + Orthophosphate + L-Glutamate + Carbamoyl phosphate (R00575, EC 6.3.5.5). Catalysed by carbamoyl-phosphate synthase large subunit: carB (BM28_A1498); carbamoyl-phosphate synthase small subunit: carA (BM28_A1493).
* Carbamoyl phosphate => N-Carbamoyl-L-aspartate. Carbamoyl phosphate + L-Aspartate <=> Orthophosphate + N-Carbamoyl-L-aspartate (R01397, EC 2.1.3.2). Catalysed by aspartate carbamoyltransferase catalytic subunit: pyrB (BM28_B0572).
* (S)-Dihydroorotate => Orotate. (S)-Dihydroorotate + Quinone <=> Orotate + Hydroquinone (R01868, EC 1.3.5.2). Catalysed by dihydroorotate dehydrogenase: pyrD (BM28_A0342).
* Orotate + 5-Phospho-alpha-D-ribose 1-diphosphate => Orotidine 5'-phosphate. Orotidine 5'-phosphate + Diphosphate <=> Orotate + 5-Phospho-alpha-D-ribose 1-diphosphate (R01870, EC 2.4.2.10). Catalysed by orotate phosphoribosyltransferase: pyrE (BM28_A0664).
* 3-Aminopropanal => beta-Alanine. 3-Aminopropanal + NAD+ + H2O <=> beta-Alanine + NADH + H+ (R00904, EC 1.2.1.3). Catalysed by aldehyde dehydrogenase (NAD+): BM28_B0642, BM28_B0992, BM28_B1034.
* 8-Amino-7-(carboxyamino)nonanoate => Dethiobiotin. 8-Amino-7-(carboxyamino)nonanoate + ATP <=> Dethiobiotin + ADP + Orthophosphate (R12934, EC 6.3.3.3). Catalysed by dethiobiotin synthetase: bioD.
* Tetrahydrofolate => 5,10-Methylenetetrahydrofolate. 5,10-Methylenetetrahydrofolate + Glycine + H2O <=> Tetrahydrofolate + L-Serine (R00945, EC 2.1.2.1). Catalysed by glycine hydroxymethyltransferase: glyA (BM28_A0774).
* gamma-L-Glutamyl-L-cysteine => Glutathione. ATP + gamma-L-Glutamyl-L-cysteine + Glycine <=> ADP + Orthophosphate + Glutathione (R00497, EC 6.3.2.3). Catalysed by glutathione synthase: gshB (BM28_A2120).
* Chorismate => 4-Amino-4-deoxychorismate. Chorismate + L-Glutamine <=> 4-Amino-4-deoxychorismate + L-Glutamate (R01716, EC 2.6.1.85). Catalysed by para-aminobenzoate synthetase component I: pabB (BM28_B0083).
* Phylloquinone => Phylloquinol. Phylloquinone + NADH + H+ <=> Phylloquinol + NAD+ (R03816, EC 1.6.5.2). Catalysed by NAD(P)H dehydrogenase (quinone): wrbA (BM28_A1060).
* Heme => Heme O. Heme + H2O + trans,trans-Farnesyl diphosphate <=> Heme O + Diphosphate (R07411, EC 2.5.1.141). Catalysed by heme o synthase: ctaB (BM28_A0488).
* GTP => 7,8-Dihydroneopterin 3'-triphosphate. GTP + H2O <=> 7,8-Dihydroneopterin 3'-triphosphate + Formate (R00424, EC 3.5.4.16). Catalysed by GTP cyclohydrolase IA: folE.
* 7,8-Dihydroneopterin 3'-triphosphate => 6-Pyruvoyltetrahydropterin. 7,8-Dihydroneopterin 3'-triphosphate <=> 6-Pyruvoyltetrahydropterin + Triphosphate (R04286, EC 4.2.3.12). Catalysed by 6-pyruvoyltetrahydropterin/6-carboxytetrahydropterin synthase: queD (BM28_A1961).
* Menaquinone => Menaquinol. Menaquinone + H+ + NADH <=> Menaquinol + NAD+ (R02964, EC 1.6.5.2). Catalysed by NAD(P)H dehydrogenase (quinone): wrbA.
* NAD+ => NADP+. ATP + NAD+ <=> ADP + NADP+ (R00104, EC 2.7.1.23). Catalysed by NAD+ kinase: ppnK (BM28_A0951).
* Dihydrofolate <=> Folate. Dihydrofolate + NAD+ <=> Folate + NADH + H+ (R02235, EC 1.5.1.3). Catalysed by dihydrofolate reductase: folA.
* Folate => Tetrahydrofolate. Tetrahydrofolate + 2 NAD+ <=> Folate + 2 NADH + 2 H+ (R00937, EC 1.5.1.3). Catalysed by dihydrofolate reductase: folA.
* Tetrahydrofolate <=> THF-L-glutamate. ATP + Tetrahydrofolate + L-Glutamate <=> ADP + Orthophosphate + THF-L-glutamate (R00942, EC 6.3.2.17). Catalysed by dihydrofolate synthase / folylpolyglutamate synthase: folC.
* Folate => Tetrahydrofolate. Tetrahydrofolate + 2 NADP+ <=> Folate + 2 NADPH + 2 H+ (R00940, EC 1.5.1.3). Catalysed by dihydrofolate reductase: folA.
* Dihydrofolate <=> Folate. Dihydrofolate + NADP+ <=> Folate + NADPH + H+ (R02236, EC 1.5.1.3). Catalysed by dihydrofolate reductase: folA.
* 4-Amino-5-hydroxymethyl-2-methylpyrimidine => 4-Amino-2-methyl-5-(phosphooxymethyl)pyrimidine. ATP + 4-Amino-5-hydroxymethyl-2-methylpyrimidine <=> ADP + 4-Amino-2-methyl-5-(phosphooxymethyl)pyrimidine (R03471, EC 2.7.1.49). Catalysed by hydroxymethylpyrimidine/phosphomethylpyrimidine kinase: thiD.
* Enzyme N6-(dihydrolipoyl)lysine <=> Enzyme N6-(lipoyl)lysine. Enzyme N6-(dihydrolipoyl)lysine + NAD+ <=> Enzyme N6-(lipoyl)lysine + NADH + H+ (R07618, EC 1.8.1.4). Catalysed by dihydrolipoyl dehydrogenase: lpdA (BM28_A1134), BM28_A1909, BM28_B0500.
* L-Methionine => S-Adenosyl-L-methionine. Orthophosphate + Diphosphate + S-Adenosyl-L-methionine <=> ATP + L-Methionine + H2O (R00177, EC 2.5.1.6). Catalysed by S-adenosylmethionine synthetase: metK (BM28_A2147).
* Nicotinate => Nicotinate D-ribonucleotide. Nicotinate D-ribonucleotide + Diphosphate + ADP + Orthophosphate <=> Nicotinate + 5-Phospho-alpha-D-ribose 1-diphosphate + ATP + H2O + H+ (R01724, EC 6.3.4.21). Catalysed by nicotinate phosphoribosyltransferase: pncB (BM28_A0120).
* Cob(I)alamin => Cobamide coenzyme. ATP + Cob(I)alamin <=> Triphosphate + Cobamide coenzyme (R01492, EC 2.5.1.17). Catalysed by cob(I)alamin adenosyltransferase: cobO.
* 7,8-Dihydrobiopterin => Tetrahydrobiopterin. Tetrahydrobiopterin + NADP+ <=> 7,8-Dihydrobiopterin + NADPH + H+ (R11765, EC 1.5.1.3). Catalysed by dihydrofolate reductase: folA.
* THF-polyglutamate <=> THF-polyglutamate. ATP + THF-polyglutamate(n) + L-Glutamate <=> ADP + Orthophosphate + THF-polyglutamate(n+1) (R04241, EC 6.3.2.17). Catalysed by dihydrofolate synthase / folylpolyglutamate synthase: folC.

The pathway described above: Biosynthesis of cofactors - Brucella melitensis M28
KEGG pathway bmz01240
Class: Pathway map

[Modules complete in this genome]
* Tetrahydrofolate biosynthesis, GTP => THF (M00126)
* Adenine ribonucleotide biosynthesis, IMP => ADP,ATP (M00049)
* Pyrimidine ribonucleotide biosynthesis, UMP => UDP/UTP,CDP/CTP (M00052)
* Coenzyme A biosynthesis, pantothenate => CoA (M00120)
* Biotin biosynthesis, pimeloyl-ACP/CoA => biotin (M00123)
* Lipoic acid biosynthesis, plants and bacteria, octanoyl-ACP => dihydrolipoyl-E2/H (M00881)
* Molybdenum cofactor biosynthesis, GTP => molybdenum cofactor (M00880)
